Lysine metabolism in Robinsoniella nov ERR2221391
Subsystem of AGORA2 Robinsoniella nov ERR2221391, a genome-scale metabolic model of Robinsoniella nov ERR2221391, version 2.01. It holds 6 reactions and 7 genes.

- Water + N6-Acetyl-LL-2,6-diaminoheptanedioate ⇌ LL-2,6-Diaminoheptanedioate + Acetate in the cytosol. N-acetyl-L,L-diaminopimelate deacetylase (EC 3.5.1.47), encoded by ERR2221391.contigs.RAST.CDS.1090 or ERR2221391.contigs.RAST.CDS.1940. MetaNetX MNXR6536.
- LL-2,6-Diaminoheptanedioate + 2-Oxoglutarate ⇌ L-glutamate + Water + proton + 2,3,4,5-Tetrahydrodipicolinate in the cytosol. L,L-diaminopimelate aminotransferase (EC 2.6.1.83), encoded by ERR2221391.contigs.RAST.CDS.1438. MetaNetX MNXR33992.
- LL-2,6-Diaminoheptanedioate ⇌ meso-2,6-Diaminoheptanedioate in the cytosol. diaminopimelate epimerase (EC 5.1.1.7), encoded by ERR2221391.contigs.RAST.CDS.2791. MetaNetX MNXR1432.
- meso-2,6-Diaminoheptanedioate + proton → Carbon dioxide + L-lysine in the cytosol. diaminopimelate decarboxylase (EC 4.1.1.20), encoded by ERR2221391.contigs.RAST.CDS.806. MetaNetX MNXR1430.
- proton + L-lysine → 1,5-Diaminopentane + Carbon dioxide in the cytosol. lysine decarboxylase (EC 4.1.1.18), encoded by ERR2221391.contigs.RAST.CDS.1982 or ERR2221391.contigs.RAST.CDS.3188. MetaNetX MNXR3346.
- L-2-Amino-6-oxopimelate → Water + proton + 2,3,4,5-Tetrahydrodipicolinate in the cytosol. L-2-Amino-6-oxopimelate conversion to 2,3,4,5-Tetrahydrodipicolinate (spontaneous), no gene assigned. MetaNetX MNXR15641.

Genes: ERR2221391.contigs.RAST.CDS.1438, ERR2221391.contigs.RAST.CDS.1090, ERR2221391.contigs.RAST.CDS.1940, ERR2221391.contigs.RAST.CDS.806, ERR2221391.contigs.RAST.CDS.2791, ERR2221391.contigs.RAST.CDS.1982, ERR2221391.contigs.RAST.CDS.3188